Glycerolipid metabolism in Nocardia terpenica
Subsystem of 455432.5 (emmamglass/ProbioticsAndWomensHealth), a genome-scale metabolic model of Nocardia terpenica. It holds 11 reactions and 75 genes.
The model file names no subsystems; reactions are grouped by the subsystem or pathway that their identifiers have in BiGG, VMH, KEGG or MetaCyc, so a group may be only a fragment of its pathway.
Identifiers like noz:DMB37_25075 are KEGG genes, often of other species, which seem to stand in for this genome's matching genes.

1. Triacylglycerol acylhydrolase (rxn15315_c), EC 3.1.1.3
   Triglyceride + H2O <-> 1,2-Diacyl-sn-glycerol + Fatty acid + H+  (cytosol)
   Genes: noz:DMB37_25075 or rha:RHA1_ro04722 or roa:Pd630_LPD06068 or rop:ROP_64340 or ntp:CRH09_26815 or rhs:A3Q41_01124 or mab:MAB_4351 or ntp:CRH09_24245 or nno:NONO_c45090 or ntp:CRH09_02975 or ntp:CRH09_30200 or rhw:BFN03_12020 or ntp:CRH09_34420 or noz:DMB37_16205 or rop:ROP_15770 or rop:ROP_48190 or ntp:CRH09_21415 or ntp:CRH09_34475 or ntp:CRH09_26805 or roa:Pd630_LPD01228 or ntp:CRH09_25730 or noz:DMB37_04915 or rha:RHA1_ro06372 or rrz:CS378_05460 or lse:F1C12_12685

2. Acyl-Coa:1,2-Diacyl-Sn-Glycerol O-Acyltransferase (rxn06145_c), EC 2.3.1.20
   CoA + Triglyceride <-> Acyl-CoA + 1,2-Diacyl-sn-glycerol  (cytosol)
   Genes: gom:D7316_01828 or ntp:CRH09_00800 or ntp:CRH09_00795 or req:REQ_11260 or ntp:CRH09_00130 or ntp:CRH09_21590 or ntp:CRH09_29610 or ntp:CRH09_04960 or ntp:CRH09_23695 or ntp:CRH09_05020 or ncy:NOCYR_2703 or nad:NCTC11293_03784 or nsr:NS506_00844 or ntp:CRH09_14050 or nno:NONO_c48840 or ntp:CRH09_24885 or ntp:CRH09_00790 or rhb:NY08_4258 or ntp:CRH09_32520 or ntp:CRH09_16335 or ntp:CRH09_32185 or gpo:GPOL_c04130 or ntp:CRH09_20880 or ntp:CRH09_00805 or ntp:CRH09_04400 or nno:NONO_c01920 or gom:D7316_03457 or ntp:CRH09_26485 or ntp:CRH09_21385

3. Diacylglycerol Acylhydrolase (rxn15536_c), EC 3.1.1.3, 3.1.1.79
   1,2-Diacyl-sn-glycerol + H2O <-> Carboxylic acid + Glyceride + H+  (cytosol)
   Genes: noz:DMB37_25075 or rha:RHA1_ro04722 or roa:Pd630_LPD06068 or rop:ROP_64340 or ntp:CRH09_26815 or rhs:A3Q41_01124 or mab:MAB_4351 or ntp:CRH09_24245 or nno:NONO_c45090 or ntp:CRH09_02975 or ntp:CRH09_30200 or rhw:BFN03_12020 or ntp:CRH09_34420 or noz:DMB37_16205 or rop:ROP_15770 or rop:ROP_48190 or ntp:CRH09_21415 or ntp:CRH09_34475 or ntp:CRH09_26805 or roa:Pd630_LPD01228 or ntp:CRH09_25730 or noz:DMB37_04915 or rha:RHA1_ro06372 or rrz:CS378_05460 or lse:F1C12_12685

4. Monoacylglycerol Acylhydrolase (rxn15667_c), EC 3.1.1.23, 3.1.1.79
   H2O + Glyceride <-> Glycerol + Carboxylic acid + H+  (cytosol)
   Genes: kphy:AOZ06_28015 or gau:GAU_3287 or mrm:A7982_03111 or magn:WV31_04405

5. ATP:glycerol 3-phosphotransferase (rxn00615_c), EC 2.7.1.30
   ATP + Glycerol <-> ADP + H+ + Glycerol-3-phosphate  (cytosol)
   Genes: ntp:CRH09_06445 or ntp:CRH09_31795 or ntp:CRH09_31780

6. Sn-Glycerol-3-Phosphate Phosphohydrolase (rxn00610_c), EC 3.1.3.21
   Glycerol-3-phosphate + H2O -> Glycerol + Phosphate  (cytosol)
   Genes: gom:D7316_01316 or ntp:CRH09_13920 or jte:ASJ30_01335

7. ATP:1,2-diacylglycerol 3-phosphotransferase (rxn06139_c), EC 2.7.1.107
   ATP + 1,2-Diacyl-sn-glycerol <-> ADP + H+ + 1,2-diacyl-sn-glycerol 3-phosphate  (cytosol)
   Genes: pcag:NCTC12856_00408 or ntp:CRH09_10050 or bcn:Bcen_1660

8. UDPglucose:1,2-diacylglycerol 3-D-glucosyltransferase (rxn06219_c), EC 2.4.1.157, 2.4.1.336
   UDP-glucose + 1,2-Diacyl-sn-glycerol <-> Glcbeta1->3acyl2Gro + UDP  (cytosol)
   Genes: kii:KocCE7_02670

9. D-Glyceraldehyde:Nad+ Oxidoreductase (rxn32139_c), EC 1.2.1.3
   D-Glyceraldehyde + H2O + NAD -> NADH + 2 H+ + Glycerate  (cytosol)
   Genes: ntp:CRH09_02435 or ntp:CRH09_06500 or cgd:CR3_4330 or ntp:CRH09_05255 or ntp:CRH09_19545

10. Digalactosyl-diacylglycerol galactohydrolase (rxn15469_c), EC 3.2.1.22
   2,3-Di-O-acyl-1-O-(6-O-alpha-D-galactosyl-beta-D-galactosyl)-D- glycerol + H2O <-> MGDG + alpha-D-Galactose  (cytosol)
   Genes: ntp:CRH09_33260

11. ATP:glycerone phosphotransferase (rxn00744_c), EC 2.7.1.29
   ATP + Glycerone <-> ADP + H+ + Glycerone-phosphate  (cytosol)
   Genes: rhi:NGR_b21080